One subsystem of Path2Models BMID000000141026, a genome-scale metabolic model of Methylococcus capsulatus (strain ATCC 33009 / NCIMB 11132 / Bath): 29 reactions and 34 genes.
The model assigns no subsystems; reactions are grouped by the KEGG pathway of their KEGG reaction, so a group may be only a fragment of its pathway. Arrows are two-way because the pipeline did not curate directions.

reaction | equation | compartment | EC | gene rule | PMID
ATP:acetate phosphotransferase | acetyl phosphate(2-) + ADP <-> acetate + ATP | intracellular | 2.7.2.1, 2.7.2.15 | MCA_RS07805 [MCA1589] | -
ATP:acetate adenylyltransferase | H(+) + acetate + ATP <-> diphosphate(3-) + acetyl AMP | intracellular | 6.2.1.1 | acs [MCA2043] | -
acetyl adenylate:CoA acetyltransferase | H(+) + AMP + acetyl-CoA(4-) <-> CoA + acetyl AMP | intracellular | 6.2.1.1 | acs [MCA2043] | -
ATP:pyruvate,phosphate phosphotransferase | pyruvate + ATP + phosphate <-> H(+) + diphosphate(3-) + AMP + phosphoenolpyruvate | intracellular | 2.7.9.1 | ppdK [MCA3020] | -
ATP:pyruvate 2-O-phosphotransferase | pyruvate + ATP <-> H(+) + ADP + phosphoenolpyruvate | intracellular | 2.7.1.40 | pyk [MCA2597] or ndk [MCA2886] | -
NTP:pyruvate O2-phosphotransferase | pyruvate + ribonucleoside triphosphate <-> ribonucleoside diphosphate + phosphoenolpyruvate | intracellular | 2.7.1.40 | pyk [MCA2597] | -
ATP:pyruvate,water phosphotransferase | H2O + pyruvate + ATP <-> 2 H(+) + AMP + phosphoenolpyruvate + phosphate | intracellular | 2.7.9.2 | pyk [MCA2597] | -
diphosphate:acetate phosphotransferase | acetyl phosphate(2-) + phosphate <-> diphosphate(3-) + acetate | intracellular | 2.7.2.12 | MCA_RS07805 [MCA1589] | -
Acetyl phosphate phosphohydrolase | H2O + acetyl phosphate(2-) <-> H(+) + acetate + phosphate | intracellular | 3.6.1.7 | MCA_RS03520 [MCA0713] | -
Acetate:CoA ligase (ADP-forming) | CoA + acetate + ATP <-> acetyl-CoA(4-) + ADP + phosphate | intracellular | 6.2.1.13 | acs [MCA2043] | -
acetyl-CoA:enzyme N6-(dihydrolipoyl)lysine S-acetyltransferase | dihydrolipoylprotein + acetyl-CoA(4-) <-> CoA + [Dihydrolipoyllysine-residue acetyltransferase] S-acetyldihydrolipoyllysine | intracellular | 2.3.1.12 | aceF [MCA3001] or aceE [MCA3000] or lpdA [MCA3002] | -
R03270 | H(+) + [Dihydrolipoyllysine-residue acetyltransferase] S-acetyldihydrolipoyllysine + Thiamine diphosphate <-> 2-Hydroxyethyl-ThPP + Enzyme N6-(lipoyl)lysine | intracellular | 1.2.4.1 | aceE [MCA3000] or aceF [MCA3001] or lpdA [MCA3002] | -
pyruvate:thiamin diphosphate acetaldehydetransferase (decarboxylating) | H(+) + H(+) + pyruvate + Thiamine diphosphate <-> CO(2) + 2-Hydroxyethyl-ThPP | intracellular | 1.2.4.1, 2.2.1.6, 4.1.1.1 | aceE [MCA3000] or alsS [MCA1837] or MCA_RS11115 [MCA2270] or ilvN [MCA2271] or aceF [MCA3001] or lpdA [MCA3002] | -
oxaloacetate carboxy-lyase (pyruvate-forming) | H(+) + oxaloacetate <-> CO(2) + pyruvate | intracellular | 1.1.1.38, 1.1.1.40, 4.1.1.-, 4.1.1.3 | MCA_RS12160 [MCA2479] or oadA [MCA2480] or MCA_RS12170 [MCA2481] | -
(S)-malate:NAD+ oxidoreductase (decarboxylating) | NAD(+) + (S)-malate <-> NADH(2-) + CO(2) + pyruvate | intracellular | 1.1.1.38, 1.1.1.39, 1.1.1.40, 4.1.1.3 | MCA_RS09020 [MCA1836] | -
pyruvate:ferredoxin 2-oxidoreductase (CoA-acetylating) | H(+) + CO(2) + reduced ferredoxin + acetyl-CoA(4-) <-> CoA + oxidized ferredoxin + pyruvate | intracellular | 1.2.7.-, 1.2.7.1 | aceE [MCA3000] or aceF [MCA3001] or lpdA [MCA3002] or nifJ [MCA0769] | -
(R)-Lactate:NAD+ oxidoreductase | H(+) + NADH(2-) + pyruvate <-> (R)-lactate + NAD(+) | intracellular | 1.1.1.28 | MCA_RS00910 [MCA0182] | -
(R)-S-Lactoylglutathione hydrolase | H(+) + (R)-lactate + glutathione <-> (R)-S-lactoylglutathionate(1-) + H2O | intracellular | 3.1.2.6 | gloB [MCA0343] | -
(R)-S-Lactoylglutathione methylglyoxal-lyase (isomerizing) | methylglyoxal + glutathione <-> (R)-S-lactoylglutathionate(1-) | intracellular | 4.4.1.5 | gloA [MCA1648] | -
enzyme N6-(dihydrolipoyl)lysine:NAD+ oxidoreductase | H(+) + NADH(2-) + Enzyme N6-(lipoyl)lysine <-> dihydrolipoylprotein + NAD(+) | intracellular | 1.8.1.4 | lpdA [MCA3002] or MCA_RS09560 [MCA1952] or odhB [MCA1953] or aceE [MCA3000] or aceF [MCA3001] | -
(S)-malate:NAD+ oxidoreductase | H(+) + NADH(2-) + oxaloacetate <-> NAD(+) + (S)-malate | intracellular | 1.1.1.299, 1.1.1.37, 1.1.1.38 | MCA_RS03030 [MCA0610] | -
(S)-malate hydro-lyase (fumarate-forming) | H2O + fumarate(2-) <-> (S)-malate | intracellular | 4.2.1.2 | MCA_RS07605 [MCA1543] | -
(S)-malate:NADP+ oxidoreductase | H(+) + oxaloacetate + NADPH <-> NADP(+) + (S)-malate | intracellular | 1.1.1.299, 1.1.1.82 | MCA_RS03030 [MCA0610] | -
Acetyl-CoA:formate C-acetyltransferase | CoA + pyruvate <-> acetyl-CoA(4-) + formate | intracellular | 1.97.1.4, 2.3.1.54 | aceE [MCA3000] or aceF [MCA3001] or lpdA [MCA3002] | -
acetyl-CoA:3-methyl-2-oxobutanoate C-acetyltransferase (thioester-hydrolysing, carboxymethyl-forming) | H2O + acetyl-CoA(4-) + 3-methyl-2-oxobutanoate <-> H(+) + CoA + (2S)-2-isopropylmalate(2-) | intracellular | 2.3.3.13, 4.1.3.12 | MCA_RS11135 [MCA2275] | -
acetyl-CoA:2-oxoglutarate C-acetyltransferase (thioester-hydrolysing, carboxymethyl forming) | H2O + 2-oxoglutarate + acetyl-CoA(4-) <-> H(+) + (2R)-homocitrate + CoA | intracellular | 2.3.3.14, 4.1.3.21 | nifV [MCA0254] | -
Acetyl-CoA:carbon-dioxide ligase (ADP-forming) | H(+) + malonyl-CoA(5-) + ADP + phosphate <-> acetyl-CoA(4-) + ATP + bicarbonate | intracellular | 6.4.1.2 | accB [MCA1045] or accC [MCA1046] or MCA_RS08870 [MCA1804] or accD [MCA2493] | -
Pyruvate:carbon-dioxide ligase (ADP-forming) | pyruvate + ATP + bicarbonate <-> H(+) + oxaloacetate + ADP + phosphate | intracellular | 6.4.1.1 | MCA_RS12160 [MCA2479] or oadA [MCA2480] or MCA_RS12170 [MCA2481] | -
Succinate:ubiquinone oxidoreductase | succinate(2-) + Ubiquinone <-> Ubiquinol + fumarate(2-) | intracellular | 1.3.5.1 | MCA_RS07600 [MCA1542] or sdhC [MCA1548] or sdhD [MCA1549] or sdhA [MCA1550] | -

Genes: aceE, alsS, MCA_RS11115, ilvN, aceF, lpdA, pyk, ndk, MCA_RS09560, odhB, MCA_RS07605, MCA_RS03030, MCA_RS11135, nifV, MCA_RS07805, ppdK, gloA, MCA_RS00910, gloB, MCA_RS12160, oadA, MCA_RS12170, MCA_RS09020, acs, accB, accC, MCA_RS08870, accD, MCA_RS03520, nifJ, MCA_RS07600, sdhC, sdhD, sdhA

Subsystem: Pyruvate metabolism